Metabolite Repair in an organism or community that the file does not name
Subsystem of SRR9220738.asm1 (Gibbons-Lab/2021_microbiome_course_data), a genome-scale metabolic model of an organism or community that the file does not name. It holds 8 reactions and 2 genes.
The model file names no subsystems; reactions are grouped by the subsystem or pathway that their identifiers have in BiGG, VMH, KEGG or MetaCyc, so a group may be only a fragment of its pathway.

1. NADH hydratase
   H2O + NADH -> (R)-NADHX  (cytosol)
   Genes: k141_33_70 (can also be spontaneous)

2. NADHX epimerase
   Adenosine 5'-(3-{5-[(2S)-5-carbamoyl-2-hydroxy-3,4-dihydropyridin-1-yl]-5-deoxy-?-D-ribofuranosyl} dihydrogen diphosphate) <-> (R)-NADHX  (cytosol)
   Genes: k141_35_352

3. NADH hydratase
   H2O + NADH -> Adenosine 5'-(3-{5-[(2S)-5-carbamoyl-2-hydroxy-3,4-dihydropyridin-1-yl]-5-deoxy-?-D-ribofuranosyl} dihydrogen diphosphate)  (cytosol)
   Genes: k141_33_70 (can also be spontaneous)

4. NADHX dehydratase
   ADP + Adenosine 5'-(3-{5-[(2S)-5-carbamoyl-2-hydroxy-3,4-dihydropyridin-1-yl]-5-deoxy-?-D-ribofuranosyl} dihydrogen diphosphate) -> AMP + H+ + NADH + Phosphate  (cytosol)
   Genes: k141_35_352

5. NADPH hydratase
   H2O + NADPH -> (R)-NADPHX  (cytosol)
   Genes: k141_33_70 (can also be spontaneous)

6. NADPHX epimerase
   (R)-NADPHX <-> (S)-NADPHX  (cytosol)
   Genes: k141_35_352

7. NADPHX dehydratase
   ADP + (S)-NADPHX -> AMP + H+ + NADPH + Phosphate  (cytosol)
   Genes: k141_35_352

8. NADPH hydratase
   H2O + NADPH -> (S)-NADPHX  (cytosol)
   Genes: k141_33_70 (can also be spontaneous)

Genes: k141_33_70, k141_35_352